Lipopolysaccharide biosynthesis in Stenotrophomonas maltophilia (strain K279a)
Subsystem of Path2Models BMID000000141348, a genome-scale metabolic model of Stenotrophomonas maltophilia (strain K279a). It holds 13 reactions and 23 genes.
The model assigns no subsystems; reactions are grouped by the KEGG pathway of their KEGG reaction, so a group may be only a fragment of its pathway. Arrows are two-way because the pipeline did not curate directions.

reaction | equation | compartment | EC | gene rule | PMID
MNXR37169_i: R05146 | (KDO)2-(lauroyl)-lipid IVA + holo-[acyl-carrier protein] <-> a dodecanoyl-[acp] + (KDO)2-lipid IVA | intracellular | 2.3.1.- | Smlt3931 or Smlt4167 or MetaCyc_GJE8_3803_MONOMER | -
MNXR3620_i: CMP-3-deoxy-D-manno-oct-2-ulosonate:(KDO)-lipid IVA 3-deoxy-D-manno-oct-2-ulosonate transferase | H(+) + CMP + (KDO)2-lipid IVA <-> (KDO)-lipid IVA + CMP-3-deoxy-D-manno-octulosonate | intracellular | 2.4.99.13 | Smlt3930 or MetaCyc_GJE8_3802_MONOMER | -
MNXR3174_i: CTP:3-deoxy-D-manno-octulosonate cytidylyltransferase | H(+) + diphosphate(3-) + CMP-3-deoxy-D-manno-octulosonate <-> CTP(3-) + 3-deoxy-D-manno-octulosonate | intracellular | 2.7.7.38 | Smlt1642 or MetaCyc_GJE8_1599_MONOMER | -
MNXR3175_i: 3-Deoxy-D-manno-octulosonate-8-phosphate 8-phosphohydrolase | phosphate + 3-deoxy-D-manno-octulosonate <-> 8-phosphonato-3-deoxy-D-manno-oct-2-ulosonate(3-) + H2O | intracellular | 3.1.3.45 | Smlt1116 or MetaCyc_GJE8_1091_MONOMER | -
MNXR3176_i: phosphoenolpyruvate:D-arabinose-5-phosphate C-(1-carboxyvinyl)transferase (phosphate-hydrolysing, 2-carboxy-2-oxoethyl-forming) | D-arabinose 5-phosphate + H2O + phosphoenolpyruvate <-> 8-phosphonato-3-deoxy-D-manno-oct-2-ulosonate(3-) + phosphate | intracellular | 2.5.1.55, 4.1.2.16 | Smlt1712 or MetaCyc_GJE8_1668_MONOMER | -
MNXR3619_i: CMP-3-deoxy-D-manno-oct-2-ulosonate:lipid IVA 3-deoxy-D-manno-oct-2-ulosonate transferase | H(+) + (KDO)-lipid IVA + CMP <-> lipid IVA(4-) + CMP-3-deoxy-D-manno-octulosonate | intracellular | 2.4.99.12 | Smlt3930 or MetaCyc_GJE8_3802_MONOMER | -
MNXR5010_i: ATP:2,3,2',3'-tetrakis(3-hydroxytetradecanoyl)-D-glucosaminyl-beta-D-1,6-glucosaminyl-alpha-phosphate 4-O'-phosphotransferase | H(+) + lipid IVA(4-) + ADP <-> lipid A disaccharide + ATP | intracellular | 2.7.1.130 | Smlt1641 or MetaCyc_GJE8_1598_MONOMER | -
MNXR55674_i: UDP-2,3-bis(3-hydroxytetradecanoyl)glucosamine:2,3-bis-(3-hydroxytetradecanoyl)-alpha-D-glucosaminyl-1-phosphate 2,3-bis(3-hydroxytetradecanoyl)-glucosaminyltransferase | H(+) + lipid A disaccharide + UDP <-> UDP-2,3-bis(3-hydroxytetradecanoyl)-D-glucosamine(2-) + lipid X(2-) | intracellular | 2.4.1.182 | Smlt1494 or MetaCyc_GJE8_1450_MONOMER | -
MNXR5314_i: UDP-2,3-bis[(3R)-3-hydroxymyristoyl]-alpha-D-glucosamine 2,3-bis[(3R)-3-hydroxymyristoyl]-beta-D-glucosaminyl 1-phosphate phosphohydrolase | 2 H(+) + lipid X(2-) + UMP(2-) <-> UDP-2,3-bis(3-hydroxytetradecanoyl)-D-glucosamine(2-) + H2O | intracellular | 3.6.1.54 | Smlt0971 or MetaCyc_GJE8_937_MONOMER | -
MNXR36061_i: (3R)-3-hydroxymyristoyl-[acyl-carrier protein]:UDP-3-O-[(3R)-3-hydroxymyristoyl]-alpha-D-glucosamine N-acetyltransferase | UDP-2,3-bis(3-hydroxytetradecanoyl)-D-glucosamine(2-) + holo-[acyl-carrier protein] <-> (3R)-3-Hydroxytetradecanoyl-[acyl-carrier protein] + UDP-3-O-[(3R)-3-hydroxytetradecanoyl]-D-glucosamine(1-) | intracellular | 2.3.1.191 | Smlt1497 | -
MNXR36064_i: (R)-3-Hydroxytetradecanoly-[acyl-carrier-protein]:UDP-N-acetyl-glucosamine 3-O-(3-hydroxytetradecanoyl)transferase | UDP-3-O-[(3R)-3-hydroxytetradecanoyl]-N-acetyl-alpha-D-glucosamine + holo-[acyl-carrier protein] <-> (3R)-3-Hydroxytetradecanoyl-[acyl-carrier protein] + UDP-N-acetyl-alpha-D-glucosamine(2-) | intracellular | 2.3.1.129 | Smlt1495 | -
MNXR56025_i: UDP-3-O-[(3R)-3-hydroxymyristoyl]-N-acetylglucosamine amidohydrolase | H2O + UDP-3-O-[(3R)-3-hydroxytetradecanoyl]-N-acetyl-alpha-D-glucosamine <-> UDP-3-O-[(3R)-3-hydroxytetradecanoyl]-D-glucosamine(1-) + acetate | intracellular | 3.5.1.108 | Smlt0761 or MetaCyc_GJE8_732_MONOMER | -
MNXR9049_i: ATP:(KDO)-lipid IVA 3-deoxy-alpha-D-manno-oct-2-ulopyranose 4-phosphotransferase | H(+) + 4-phospho-(KDO)-lipid IVA + ADP <-> (KDO)-lipid IVA + ATP | intracellular | 2.7.1.166 | Smlt1004 or MetaCyc_GJE8_981_MONOMER | -

Genes: Smlt1642, MetaCyc_GJE8_1599_MONOMER, Smlt1116, MetaCyc_GJE8_1091_MONOMER, Smlt1641, MetaCyc_GJE8_1598_MONOMER, Smlt1494, MetaCyc_GJE8_1450_MONOMER, Smlt3931, Smlt4167, MetaCyc_GJE8_3803_MONOMER, Smlt3930, MetaCyc_GJE8_3802_MONOMER, Smlt0971, MetaCyc_GJE8_937_MONOMER, Smlt1712, MetaCyc_GJE8_1668_MONOMER, Smlt1497, Smlt0761, MetaCyc_GJE8_732_MONOMER, Smlt1495, Smlt1004, MetaCyc_GJE8_981_MONOMER